PlantCoreMetabolism v1.3.0 (cropsinsilico/tissue-specific-FBA-models): alaninedegradationII(toD-lactate), alaninebiosynthesisII
Organism: an organism or community that the file does not name
3 reactions.

reaction | equation | compartment | EC | gene rule | PMID
ALANINE-AMINOTRANSFERASE-RXN:Alanine aminotransferase | 2-KETOGLUTARATE + L-ALPHA-ALANINE <=> L-Glutamate + Pyruvate | mitochondrion | 2.6.1.2 | - | -
ALANINE-AMINOTRANSFERASE-RXN:Alanine aminotransferase | 2-KETOGLUTARATE + L-ALPHA-ALANINE <=> Pyruvate + L-Glutamate | peroxisome | 2.6.1.2 | - | -
ALANINE-AMINOTRANSFERASE-RXN:Alanine aminotransferase | L-ALPHA-ALANINE + 2-KETOGLUTARATE <=> L-Glutamate + Pyruvate | cytoplasm | 2.6.1.2 | - | -